# De Novo Triacylglycerol Biosynthesis TG(15:0/20:4(5Z,8Z,11Z,14Z)/22:5(7Z,10Z,13Z,16Z,19Z)) (SMP0089064, PW090083)

Organism: Rattus norvegicus
Category: Metabolic

## Description
A triglyceride (TG, triacylglycerol, TAG, or triacylglyceride) is an ester derived from glycerol and three fatty acids. Triglycerides are the main constituents of body fat in humans and other animals, as well as vegetable fat. They are also present in the blood to enable the bidirectional transference of adipose fat and blood glucose from the liver, and are a major component of human skin oils (Wikipedia). De novo biosynthesis of triglycerides is also known as the phosphatidic acid pathway, and it is mainly associated with the liver and adipose tissue. All membrane-localized enzymes are coloured dark green in the image. First, dihydroxyacetone phosphate (or glycerone phosphate) from glycolysis is used by the cytosolic enzyme glycerol-3-phosphate dehydrogenase [NAD(+)] to synthesize sn-glycerol 3-phosphate. Second, the mitochondrial outer membrane enzyme glycerol-3-phosphate acyltransferase esterifies an acyl-group to the sn-1 position of sn-glycerol 3-phosphate to form 1-acyl-sn-glycerol 3-phosphate (lysophosphatidic acid or LPA). The next three steps are localized to the endoplasmic reticulum membrane. The enzyme 1-acyl-sn-glycerol-3-phosphate acyltransferase converts LPA into phosphatidic acid (1,2-diacyl-sn-glycerol 3-phosphate) by esterifying an acyl-group to the sn-2 position of the glycerol backbone. Next, magnesium-dependent phosphatidate phosphatase catalyzes the conversion of phosphatidic acid into diacylglycerol. Last, the enzyme diacylglycerol O-acyltransferase synthesizes triacylglycerol from diacylglycerol and a fatty acyl-CoA.

## Steps
1. NADH + Dihydroxyacetone phosphate + Hydrogen Ion => NAD + Glycerol 3-phosphate; enzyme: Glycerol-3-phosphate dehydrogenase [NAD(+)], cytoplasmic (Gpd1l)
2. Pentadecanoyl-CoA + Glycerol 3-phosphate => Coenzyme A + LPA(15:0/0:0); enzyme: Glycerol-3-phosphate acyltransferase 2, mitochondrial (Gpat2)
3. Transport: LPA(15:0/0:0) [Mitochondrial Outer Membrane] => LPA(15:0/0:0) [Endoplasmic Reticulum Membrane]
4. Arachidonyl-CoA + LPA(15:0/0:0) => Coenzyme A + PA(15:0/20:4(5Z,8Z,11Z,14Z)); enzyme: 1-acylglycerol-3-phosphate O-acyltransferase 1
5. Water + PA(15:0/20:4(5Z,8Z,11Z,14Z)) => DG(15:0/20:4(5Z,8Z,11Z,14Z)/0:0) + Phosphate; enzyme: Lipin 2
6. Clupanodonoyl-CoA + DG(15:0/20:4(5Z,8Z,11Z,14Z)/0:0) => TG(15:0/20:4(5Z,8Z,11Z,14Z)/22:5(7Z,10Z,13Z,16Z,19Z)) + Coenzyme A; enzyme: Diacylglycerol O-acyltransferase (Dgat1)

## Linked pathways
Glycolysis via Dihydroxyacetone phosphate

## Proteins
Glycerol-3-phosphate dehydrogenase [NAD(+)] (Gpd1l, D3ZAP9); Glycerol-3-phosphate acyltransferase 2, mitochondrial (Gpat2, D3ZI76); 1-acylglycerol-3-phosphate O-acyltransferase 1; Lipin 2; Diacylglycerol O-acyltransferase 1 (Dgat1, Q9ERM3)

## Metabolites
Arachidonyl-CoA; Clupanodonoyl-CoA; Coenzyme A; DG(15:0/20:4(5Z,8Z,11Z,14Z)/0:0); Dihydroxyacetone phosphate; Glycerol 3-phosphate; Hydrogen Ion; LPA(15:0/0:0); NAD; NADH; PA(15:0/20:4(5Z,8Z,11Z,14Z)); Pentadecanoyl-CoA; Phosphate; TG(15:0/20:4(5Z,8Z,11Z,14Z)/22:5(7Z,10Z,13Z,16Z,19Z)); Water